Beta-alanine metabolism in Cutibacterium acnes HL027PA2
Subsystem of AGORA2 Cutibacterium acnes HL027PA2, a genome-scale metabolic model of Cutibacterium acnes HL027PA2, version 2.01. It holds 6 reactions and 8 genes.

1. Aminobutyraldehyde Dehydrogenase, EC 1.2.1.-, 1.2.1.19, 1.2.1.3
   4-Aminobutanal + Water + Nicotinamide adenine dinucleotide => 4-Aminobutanoate + 2 proton + Nicotinamide adenine dinucleotide - reduced  (cytosol)
   Genes: WP_002516030.1 or (HMPREF9610_RS01125 or WP_011183651.1)
   Rhea 19108; KEGG R02549; MetaNetX MNXR95191

2. 4-Aminobutyraldehyde:nad[c]+ oxidoreductase, EC 1.2.1.3
   4-Aminobutanal + Water + Nicotinamide adenine dinucleotide phosphate <=> 4-Aminobutanoate + 2 proton + Nicotinamide adenine dinucleotide phosphate - reduced  (cytosol)
   Genes: WP_002516030.1
   MetaNetX MNXR14923

3. beta-Alanyl-CoA cmmonia-lyase
   beta-Alanyl-CoA <=> proton + Ammonium + acryloyl-CoA(4-)  (cytosol)
   Genes: WP_002519413.1 or HMPREF9610_RS09970

4. Beta-Aminopropion Aldehyde:NAD+ Oxidoreductase
   beta-Aminopropion aldehyde + Water + Nicotinamide adenine dinucleotide => beta-alanine + 2 proton + Nicotinamide adenine dinucleotide - reduced  (cytosol)
   Genes: WP_002516030.1
   MetaNetX MNXR95891

5. N-(D-1-carboxyethyl)-beta-alanine:NAD+ oxidoreductase(beta-alanine-forming)
   beta-Alanopine + Water + Nicotinamide adenine dinucleotide <=> beta-alanine + proton + Nicotinamide adenine dinucleotide - reduced + Pyruvate  (cytosol)
   Genes: HMPREF9610_RS03935

6. N-Acetyl-beta-alanine amidohydrolase
   Water + N-Acetyl-beta-alanine <=> Acetate + beta-alanine  (cytosol)
   Genes: HMPREF9610_RS00360 or WP_002516723.1